Pathway: Xylene degradation - Xanthomonas oryzae pv. oryzicola CFBP7342
KEGG pathway xoz00622
Organism: Xanthomonas oryzae pv. oryzicola CFBP7342 (Prokaryotes > Bacteria > other Gammaproteobacteria > Xanthomonas)
Projected from a reference pathway through KEGG orthologs, so not all of it need apply to this organism.
Only part of this genome's gene assignments is listed here.
Class: Metabolism > Xenobiotics biodegradation and metabolism

[Reactions]
  p-Tolualdehyde => Toluate. p-Tolualdehyde + NADP+ + H2O <=> Toluate + NADPH + H+ (R05289, EC 1.2.1.28). Catalysed by benzaldehyde dehydrogenase (NAD): BE73_00740.
  2-Methylbenzaldehyde => o-Toluate. 2-Methylbenzaldehyde + NADP+ + H2O <=> o-Toluate + NADPH + H+ (R05663, EC 1.2.1.28). Catalysed by benzaldehyde dehydrogenase (NAD): BE73_00740.
  3-Methylbenzaldehyde => m-Methylbenzoate. 3-Methylbenzaldehyde + NADP+ + H2O <=> m-Methylbenzoate + NADPH + H+ (R05664, EC 1.2.1.28). Catalysed by benzaldehyde dehydrogenase (NAD): BE73_00740.
